Reactions with no subsystem in an organism or community that the file does not name (part 36 of 85)
Subsystem of model_EMatrix_LB_no_low (opencobra/cobratoolbox), a genome-scale metabolic model of an organism or community that the file does not name. It holds 12155 reactions.

3542. tl_elo_b3259_8_rib1
   2336 EF-G.GTP + 176 EF-Tu.GTP.ala1-tRNA + 56 EF-Tu.GTP.ala2-tRNA + 88 EF-Tu.GTP.arg1-tRNA + 88 EF-Tu.GTP.asn1-tRNA + 208 EF-Tu.GTP.asp1-tRNA + 40 EF-Tu.GTP.cysT-tRNA + 40 EF-Tu.GTP.gln1-tRNA + 24 EF-Tu.GTP.gln2-tRNA + 176 EF-Tu.GTP.glu1-tRNA + 184 EF-Tu.GTP.gly1-tRNA + 8 EF-Tu.GTP.glyU-tRNA + 40 EF-Tu.GTP.hisR-tRNA + 136 EF-Tu.GTP.ile1-tRNA + 168 EF-Tu.GTP.leu1-tRNA + 8 EF-Tu.GTP.leu2-tRNA + 56 EF-Tu.GTP.leuU-tRNA + 8 EF-Tu.GTP.leuW-tRNA + 40 EF-Tu.GTP.leuZ-tRNA + 80 EF-Tu.GTP.lys1-tRNA + 48 EF-Tu.GTP.met1-tRNA + 72 EF-Tu.GTP.phe1-tRNA + 80 EF-Tu.GTP.pro1-tRNA + 16 EF-Tu.GTP.pro2-tRNA + 40 EF-Tu.GTP.proM-tRNA + 16 EF-Tu.GTP.ser1-tRNA + 24 EF-Tu.GTP.ser2-tRNA + 8 EF-Tu.GTP.serT-tRNA + 64 EF-Tu.GTP.serV-tRNA + 80 EF-Tu.GTP.thr1-tRNA + 8 EF-Tu.GTP.thr2-tRNA + 24 EF-Tu.GTP.thr3-tRNA + 8 EF-Tu.GTP.thrU-tRNA + 64 EF-Tu.GTP.trpT-tRNA + 16 EF-Tu.GTP.tyr1-tRNA + 72 EF-Tu.GTP.val1-tRNA + 40 EF-Tu.GTP.val2-tRNA + 32 EF-Tu.GTP.val3-tRNA + 11680 mg2 + rib_ini_b3259_8 -> rib_70_elo1_b3259_8_cplx

3543. tl_elo_b3259_8_rib2
   2328 H2O + rib_70_elo1_b3259_8_cplx -> 2328 EF-G.GDP + 2328 EF-Tu.GDP + 176 ala1_tRNA + 56 ala2_tRNA + 88 arg1_tRNA + 80 asn1_tRNA + 208 asp1_tRNA + 40 cysT_tRNA + 8 fmet_tRNA + 40 gln1_tRNA + 24 gln2_tRNA + 176 glu1_tRNA + 184 gly1_tRNA + 8 glyU_tRNA + 4656 H+ + 40 hisR_tRNA + 136 ile1_tRNA + 168 leu1_tRNA + 8 leu2_tRNA + 56 leuU_tRNA + 8 leuW_tRNA + 40 leuZ_tRNA + 80 lys1_tRNA + 48 met1_tRNA + 11680 mg2 + 72 phe1_tRNA + 4656 Phosphate + 80 pro1_tRNA + 16 pro2_tRNA + 40 proM_tRNA + rib_70_elo2_b3259_8_cplx + 16 ser1_tRNA + 24 ser2_tRNA + 8 serT_tRNA + 64 serV_tRNA + 80 thr1_tRNA + 8 thr2_tRNA + 24 thr3_tRNA + 8 thrU_tRNA + 64 trpT_tRNA + 16 tyr1_tRNA + 72 val1_tRNA + 40 val2_tRNA + 32 val3_tRNA

3544. tl_elo_b3260_18_rib1
   5760 EF-G.GTP + 504 EF-Tu.GTP.ala1-tRNA + 162 EF-Tu.GTP.ala2-tRNA + 270 EF-Tu.GTP.arg1-tRNA + 72 EF-Tu.GTP.argU-tRNA + 108 EF-Tu.GTP.argX-tRNA + 216 EF-Tu.GTP.asn1-tRNA + 324 EF-Tu.GTP.asp1-tRNA + 108 EF-Tu.GTP.cysT-tRNA + 198 EF-Tu.GTP.gln1-tRNA + 54 EF-Tu.GTP.gln2-tRNA + 414 EF-Tu.GTP.glu1-tRNA + 216 EF-Tu.GTP.gly1-tRNA + 90 EF-Tu.GTP.glyT-tRNA + 54 EF-Tu.GTP.glyU-tRNA + 144 EF-Tu.GTP.hisR-tRNA + 414 EF-Tu.GTP.ile1-tRNA + 18 EF-Tu.GTP.ile2-tRNA + 180 EF-Tu.GTP.leu1-tRNA + 144 EF-Tu.GTP.leu2-tRNA + 144 EF-Tu.GTP.leuU-tRNA + 18 EF-Tu.GTP.leuZ-tRNA + 234 EF-Tu.GTP.lys1-tRNA + 144 EF-Tu.GTP.met1-tRNA + 144 EF-Tu.GTP.phe1-tRNA + 144 EF-Tu.GTP.pro1-tRNA + 54 EF-Tu.GTP.pro2-tRNA + 72 EF-Tu.GTP.proL-tRNA + 36 EF-Tu.GTP.proM-tRNA + 54 EF-Tu.GTP.ser1-tRNA + 54 EF-Tu.GTP.ser2-tRNA + 18 EF-Tu.GTP.ser3-tRNA + 18 EF-Tu.GTP.serT-tRNA + 90 EF-Tu.GTP.serV-tRNA + 90 EF-Tu.GTP.thr1-tRNA + 36 EF-Tu.GTP.thr2-tRNA + 18 EF-Tu.GTP.thr3-tRNA + 90 EF-Tu.GTP.thrU-tRNA + 72 EF-Tu.GTP.trpT-tRNA + 180 EF-Tu.GTP.tyr1-tRNA + 126 EF-Tu.GTP.val1-tRNA + 54 EF-Tu.GTP.val2-tRNA + 180 EF-Tu.GTP.val3-tRNA + 28800 mg2 + rib_ini_b3260_18 -> rib_70_elo1_b3260_18_cplx

3545. tl_elo_b3260_18_rib2
   5742 H2O + rib_70_elo1_b3260_18_cplx -> 5742 EF-G.GDP + 5742 EF-Tu.GDP + 486 ala1_tRNA + 162 ala2_tRNA + 270 arg1_tRNA + 72 argU_tRNA + 108 argX_tRNA + 216 asn1_tRNA + 324 asp1_tRNA + 108 cysT_tRNA + 18 fmet_tRNA + 198 gln1_tRNA + 54 gln2_tRNA + 414 glu1_tRNA + 216 gly1_tRNA + 90 glyT_tRNA + 54 glyU_tRNA + 11484 H+ + 144 hisR_tRNA + 414 ile1_tRNA + 18 ile2_tRNA + 180 leu1_tRNA + 144 leu2_tRNA + 144 leuU_tRNA + 18 leuZ_tRNA + 234 lys1_tRNA + 144 met1_tRNA + 28800 mg2 + 144 phe1_tRNA + 11484 Phosphate + 144 pro1_tRNA + 54 pro2_tRNA + 72 proL_tRNA + 36 proM_tRNA + rib_70_elo2_b3260_18_cplx + 54 ser1_tRNA + 54 ser2_tRNA + 18 ser3_tRNA + 18 serT_tRNA + 90 serV_tRNA + 90 thr1_tRNA + 36 thr2_tRNA + 18 thr3_tRNA + 90 thrU_tRNA + 72 trpT_tRNA + 180 tyr1_tRNA + 126 val1_tRNA + 54 val2_tRNA + 180 val3_tRNA

3546. tl_elo_b3260_1_rib1
   320 EF-G.GTP + 28 EF-Tu.GTP.ala1-tRNA + 9 EF-Tu.GTP.ala2-tRNA + 15 EF-Tu.GTP.arg1-tRNA + 4 EF-Tu.GTP.argU-tRNA + 6 EF-Tu.GTP.argX-tRNA + 12 EF-Tu.GTP.asn1-tRNA + 18 EF-Tu.GTP.asp1-tRNA + 6 EF-Tu.GTP.cysT-tRNA + 11 EF-Tu.GTP.gln1-tRNA + 3 EF-Tu.GTP.gln2-tRNA + 23 EF-Tu.GTP.glu1-tRNA + 12 EF-Tu.GTP.gly1-tRNA + 5 EF-Tu.GTP.glyT-tRNA + 3 EF-Tu.GTP.glyU-tRNA + 8 EF-Tu.GTP.hisR-tRNA + 23 EF-Tu.GTP.ile1-tRNA + EF-Tu.GTP.ile2-tRNA + 10 EF-Tu.GTP.leu1-tRNA + 8 EF-Tu.GTP.leu2-tRNA + 8 EF-Tu.GTP.leuU-tRNA + EF-Tu.GTP.leuZ-tRNA + 13 EF-Tu.GTP.lys1-tRNA + 8 EF-Tu.GTP.met1-tRNA + 8 EF-Tu.GTP.phe1-tRNA + 8 EF-Tu.GTP.pro1-tRNA + 3 EF-Tu.GTP.pro2-tRNA + 4 EF-Tu.GTP.proL-tRNA + 2 EF-Tu.GTP.proM-tRNA + 3 EF-Tu.GTP.ser1-tRNA + 3 EF-Tu.GTP.ser2-tRNA + EF-Tu.GTP.ser3-tRNA + EF-Tu.GTP.serT-tRNA + 5 EF-Tu.GTP.serV-tRNA + 5 EF-Tu.GTP.thr1-tRNA + 2 EF-Tu.GTP.thr2-tRNA + EF-Tu.GTP.thr3-tRNA + 5 EF-Tu.GTP.thrU-tRNA + 4 EF-Tu.GTP.trpT-tRNA + 10 EF-Tu.GTP.tyr1-tRNA + 7 EF-Tu.GTP.val1-tRNA + 3 EF-Tu.GTP.val2-tRNA + 10 EF-Tu.GTP.val3-tRNA + 1600 mg2 + rib_ini_b3260_1 -> rib_70_elo1_b3260_1_cplx

3547. tl_elo_b3260_1_rib2
   319 H2O + rib_70_elo1_b3260_1_cplx -> 319 EF-G.GDP + 319 EF-Tu.GDP + 27 ala1_tRNA + 9 ala2_tRNA + 15 arg1_tRNA + 4 argU_tRNA + 6 argX_tRNA + 12 asn1_tRNA + 18 asp1_tRNA + 6 cysT_tRNA + fmet_tRNA + 11 gln1_tRNA + 3 gln2_tRNA + 23 glu1_tRNA + 12 gly1_tRNA + 5 glyT_tRNA + 3 glyU_tRNA + 638 H+ + 8 hisR_tRNA + 23 ile1_tRNA + ile2_tRNA + 10 leu1_tRNA + 8 leu2_tRNA + 8 leuU_tRNA + leuZ_tRNA + 13 lys1_tRNA + 8 met1_tRNA + 1600 mg2 + 8 phe1_tRNA + 638 Phosphate + 8 pro1_tRNA + 3 pro2_tRNA + 4 proL_tRNA + 2 proM_tRNA + rib_70_elo2_b3260_1_cplx + 3 ser1_tRNA + 3 ser2_tRNA + ser3_tRNA + serT_tRNA + 5 serV_tRNA + 5 thr1_tRNA + 2 thr2_tRNA + thr3_tRNA + 5 thrU_tRNA + 4 trpT_tRNA + 10 tyr1_tRNA + 7 val1_tRNA + 3 val2_tRNA + 10 val3_tRNA

3548. tl_elo_b3260_9_rib1
   2880 EF-G.GTP + 252 EF-Tu.GTP.ala1-tRNA + 81 EF-Tu.GTP.ala2-tRNA + 135 EF-Tu.GTP.arg1-tRNA + 36 EF-Tu.GTP.argU-tRNA + 54 EF-Tu.GTP.argX-tRNA + 108 EF-Tu.GTP.asn1-tRNA + 162 EF-Tu.GTP.asp1-tRNA + 54 EF-Tu.GTP.cysT-tRNA + 99 EF-Tu.GTP.gln1-tRNA + 27 EF-Tu.GTP.gln2-tRNA + 207 EF-Tu.GTP.glu1-tRNA + 108 EF-Tu.GTP.gly1-tRNA + 45 EF-Tu.GTP.glyT-tRNA + 27 EF-Tu.GTP.glyU-tRNA + 72 EF-Tu.GTP.hisR-tRNA + 207 EF-Tu.GTP.ile1-tRNA + 9 EF-Tu.GTP.ile2-tRNA + 90 EF-Tu.GTP.leu1-tRNA + 72 EF-Tu.GTP.leu2-tRNA + 72 EF-Tu.GTP.leuU-tRNA + 9 EF-Tu.GTP.leuZ-tRNA + 117 EF-Tu.GTP.lys1-tRNA + 72 EF-Tu.GTP.met1-tRNA + 72 EF-Tu.GTP.phe1-tRNA + 72 EF-Tu.GTP.pro1-tRNA + 27 EF-Tu.GTP.pro2-tRNA + 36 EF-Tu.GTP.proL-tRNA + 18 EF-Tu.GTP.proM-tRNA + 27 EF-Tu.GTP.ser1-tRNA + 27 EF-Tu.GTP.ser2-tRNA + 9 EF-Tu.GTP.ser3-tRNA + 9 EF-Tu.GTP.serT-tRNA + 45 EF-Tu.GTP.serV-tRNA + 45 EF-Tu.GTP.thr1-tRNA + 18 EF-Tu.GTP.thr2-tRNA + 9 EF-Tu.GTP.thr3-tRNA + 45 EF-Tu.GTP.thrU-tRNA + 36 EF-Tu.GTP.trpT-tRNA + 90 EF-Tu.GTP.tyr1-tRNA + 63 EF-Tu.GTP.val1-tRNA + 27 EF-Tu.GTP.val2-tRNA + 90 EF-Tu.GTP.val3-tRNA + 14400 mg2 + rib_ini_b3260_9 -> rib_70_elo1_b3260_9_cplx

3549. tl_elo_b3260_9_rib2
   2871 H2O + rib_70_elo1_b3260_9_cplx -> 2871 EF-G.GDP + 2871 EF-Tu.GDP + 243 ala1_tRNA + 81 ala2_tRNA + 135 arg1_tRNA + 36 argU_tRNA + 54 argX_tRNA + 108 asn1_tRNA + 162 asp1_tRNA + 54 cysT_tRNA + 9 fmet_tRNA + 99 gln1_tRNA + 27 gln2_tRNA + 207 glu1_tRNA + 108 gly1_tRNA + 45 glyT_tRNA + 27 glyU_tRNA + 5742 H+ + 72 hisR_tRNA + 207 ile1_tRNA + 9 ile2_tRNA + 90 leu1_tRNA + 72 leu2_tRNA + 72 leuU_tRNA + 9 leuZ_tRNA + 117 lys1_tRNA + 72 met1_tRNA + 14400 mg2 + 72 phe1_tRNA + 5742 Phosphate + 72 pro1_tRNA + 27 pro2_tRNA + 36 proL_tRNA + 18 proM_tRNA + rib_70_elo2_b3260_9_cplx + 27 ser1_tRNA + 27 ser2_tRNA + 9 ser3_tRNA + 9 serT_tRNA + 45 serV_tRNA + 45 thr1_tRNA + 18 thr2_tRNA + 9 thr3_tRNA + 45 thrU_tRNA + 36 trpT_tRNA + 90 tyr1_tRNA + 63 val1_tRNA + 27 val2_tRNA + 90 val3_tRNA

3550. tl_elo_b3261_1_rib1
   97 EF-G.GTP + 5 EF-Tu.GTP.ala1-tRNA + 6 EF-Tu.GTP.arg1-tRNA + 8 EF-Tu.GTP.asn1-tRNA + 6 EF-Tu.GTP.asp1-tRNA + 6 EF-Tu.GTP.gln1-tRNA + 4 EF-Tu.GTP.gln2-tRNA + 4 EF-Tu.GTP.glu1-tRNA + 5 EF-Tu.GTP.gly1-tRNA + EF-Tu.GTP.ile1-tRNA + 9 EF-Tu.GTP.leu1-tRNA + 2 EF-Tu.GTP.leu2-tRNA + EF-Tu.GTP.leuU-tRNA + 7 EF-Tu.GTP.lys1-tRNA + 5 EF-Tu.GTP.met1-tRNA + 2 EF-Tu.GTP.phe1-tRNA + 2 EF-Tu.GTP.proL-tRNA + 3 EF-Tu.GTP.ser2-tRNA + EF-Tu.GTP.ser3-tRNA + 5 EF-Tu.GTP.thr1-tRNA + EF-Tu.GTP.thr3-tRNA + 4 EF-Tu.GTP.tyr1-tRNA + 7 EF-Tu.GTP.val1-tRNA + 3 EF-Tu.GTP.val3-tRNA + 485 mg2 + rib_ini_b3261_1 -> rib_70_elo1_b3261_1_cplx

3551. tl_elo_b3261_1_rib2
   96 H2O + rib_70_elo1_b3261_1_cplx -> 96 EF-G.GDP + 96 EF-Tu.GDP + 5 ala1_tRNA + 6 arg1_tRNA + 7 asn1_tRNA + 6 asp1_tRNA + fmet_tRNA + 6 gln1_tRNA + 4 gln2_tRNA + 4 glu1_tRNA + 5 gly1_tRNA + 192 H+ + ile1_tRNA + 9 leu1_tRNA + 2 leu2_tRNA + leuU_tRNA + 7 lys1_tRNA + 5 met1_tRNA + 485 mg2 + 2 phe1_tRNA + 192 Phosphate + 2 proL_tRNA + rib_70_elo2_b3261_1_cplx + 3 ser2_tRNA + ser3_tRNA + 5 thr1_tRNA + thr3_tRNA + 4 tyr1_tRNA + 7 val1_tRNA + 3 val3_tRNA

3552. tl_elo_b3261_2_rib1
   194 EF-G.GTP + 10 EF-Tu.GTP.ala1-tRNA + 12 EF-Tu.GTP.arg1-tRNA + 16 EF-Tu.GTP.asn1-tRNA + 12 EF-Tu.GTP.asp1-tRNA + 12 EF-Tu.GTP.gln1-tRNA + 8 EF-Tu.GTP.gln2-tRNA + 8 EF-Tu.GTP.glu1-tRNA + 10 EF-Tu.GTP.gly1-tRNA + 2 EF-Tu.GTP.ile1-tRNA + 18 EF-Tu.GTP.leu1-tRNA + 4 EF-Tu.GTP.leu2-tRNA + 2 EF-Tu.GTP.leuU-tRNA + 14 EF-Tu.GTP.lys1-tRNA + 10 EF-Tu.GTP.met1-tRNA + 4 EF-Tu.GTP.phe1-tRNA + 4 EF-Tu.GTP.proL-tRNA + 6 EF-Tu.GTP.ser2-tRNA + 2 EF-Tu.GTP.ser3-tRNA + 10 EF-Tu.GTP.thr1-tRNA + 2 EF-Tu.GTP.thr3-tRNA + 8 EF-Tu.GTP.tyr1-tRNA + 14 EF-Tu.GTP.val1-tRNA + 6 EF-Tu.GTP.val3-tRNA + 970 mg2 + rib_ini_b3261_2 -> rib_70_elo1_b3261_2_cplx

3553. tl_elo_b3261_2_rib2
   192 H2O + rib_70_elo1_b3261_2_cplx -> 192 EF-G.GDP + 192 EF-Tu.GDP + 10 ala1_tRNA + 12 arg1_tRNA + 14 asn1_tRNA + 12 asp1_tRNA + 2 fmet_tRNA + 12 gln1_tRNA + 8 gln2_tRNA + 8 glu1_tRNA + 10 gly1_tRNA + 384 H+ + 2 ile1_tRNA + 18 leu1_tRNA + 4 leu2_tRNA + 2 leuU_tRNA + 14 lys1_tRNA + 10 met1_tRNA + 970 mg2 + 4 phe1_tRNA + 384 Phosphate + 4 proL_tRNA + rib_70_elo2_b3261_2_cplx + 6 ser2_tRNA + 2 ser3_tRNA + 10 thr1_tRNA + 2 thr3_tRNA + 8 tyr1_tRNA + 14 val1_tRNA + 6 val3_tRNA

3554. tl_elo_b3261_5_rib1
   485 EF-G.GTP + 25 EF-Tu.GTP.ala1-tRNA + 30 EF-Tu.GTP.arg1-tRNA + 40 EF-Tu.GTP.asn1-tRNA + 30 EF-Tu.GTP.asp1-tRNA + 30 EF-Tu.GTP.gln1-tRNA + 20 EF-Tu.GTP.gln2-tRNA + 20 EF-Tu.GTP.glu1-tRNA + 25 EF-Tu.GTP.gly1-tRNA + 5 EF-Tu.GTP.ile1-tRNA + 45 EF-Tu.GTP.leu1-tRNA + 10 EF-Tu.GTP.leu2-tRNA + 5 EF-Tu.GTP.leuU-tRNA + 35 EF-Tu.GTP.lys1-tRNA + 25 EF-Tu.GTP.met1-tRNA + 10 EF-Tu.GTP.phe1-tRNA + 10 EF-Tu.GTP.proL-tRNA + 15 EF-Tu.GTP.ser2-tRNA + 5 EF-Tu.GTP.ser3-tRNA + 25 EF-Tu.GTP.thr1-tRNA + 5 EF-Tu.GTP.thr3-tRNA + 20 EF-Tu.GTP.tyr1-tRNA + 35 EF-Tu.GTP.val1-tRNA + 15 EF-Tu.GTP.val3-tRNA + 2425 mg2 + rib_ini_b3261_5 -> rib_70_elo1_b3261_5_cplx

3555. tl_elo_b3261_5_rib2
   480 H2O + rib_70_elo1_b3261_5_cplx -> 480 EF-G.GDP + 480 EF-Tu.GDP + 25 ala1_tRNA + 30 arg1_tRNA + 35 asn1_tRNA + 30 asp1_tRNA + 5 fmet_tRNA + 30 gln1_tRNA + 20 gln2_tRNA + 20 glu1_tRNA + 25 gly1_tRNA + 960 H+ + 5 ile1_tRNA + 45 leu1_tRNA + 10 leu2_tRNA + 5 leuU_tRNA + 35 lys1_tRNA + 25 met1_tRNA + 2425 mg2 + 10 phe1_tRNA + 960 Phosphate + 10 proL_tRNA + rib_70_elo2_b3261_5_cplx + 15 ser2_tRNA + 5 ser3_tRNA + 25 thr1_tRNA + 5 thr3_tRNA + 20 tyr1_tRNA + 35 val1_tRNA + 15 val3_tRNA

3556. tl_elo_b3280_1_rib1
   84 EF-G.GTP + 5 EF-Tu.GTP.ala1-tRNA + EF-Tu.GTP.ala2-tRNA + 3 EF-Tu.GTP.arg1-tRNA + EF-Tu.GTP.argW-tRNA + 4 EF-Tu.GTP.asn1-tRNA + 6 EF-Tu.GTP.asp1-tRNA + 3 EF-Tu.GTP.cysT-tRNA + 5 EF-Tu.GTP.gln1-tRNA + 3 EF-Tu.GTP.gln2-tRNA + 11 EF-Tu.GTP.glu1-tRNA + 3 EF-Tu.GTP.gly1-tRNA + EF-Tu.GTP.glyT-tRNA + EF-Tu.GTP.hisR-tRNA + 3 EF-Tu.GTP.ile1-tRNA + 3 EF-Tu.GTP.leu1-tRNA + EF-Tu.GTP.leuU-tRNA + 3 EF-Tu.GTP.leuZ-tRNA + 2 EF-Tu.GTP.lys1-tRNA + EF-Tu.GTP.met1-tRNA + 4 EF-Tu.GTP.phe1-tRNA + EF-Tu.GTP.pro1-tRNA + 2 EF-Tu.GTP.proL-tRNA + EF-Tu.GTP.proM-tRNA + EF-Tu.GTP.ser2-tRNA + 3 EF-Tu.GTP.serV-tRNA + EF-Tu.GTP.thr2-tRNA + EF-Tu.GTP.thr3-tRNA + EF-Tu.GTP.thrU-tRNA + 5 EF-Tu.GTP.trpT-tRNA + EF-Tu.GTP.tyr1-tRNA + 2 EF-Tu.GTP.val1-tRNA + EF-Tu.GTP.val2-tRNA + 420 mg2 + rib_ini_b3280_1 -> rib_70_elo1_b3280_1_cplx

3557. tl_elo_b3280_1_rib2
   83 H2O + rib_70_elo1_b3280_1_cplx -> 83 EF-G.GDP + 83 EF-Tu.GDP + 5 ala1_tRNA + ala2_tRNA + 3 arg1_tRNA + argW_tRNA + 4 asn1_tRNA + 6 asp1_tRNA + 3 cysT_tRNA + fmet_tRNA + 5 gln1_tRNA + 3 gln2_tRNA + 11 glu1_tRNA + 3 gly1_tRNA + glyT_tRNA + 166 H+ + hisR_tRNA + 3 ile1_tRNA + 3 leu1_tRNA + leuU_tRNA + 3 leuZ_tRNA + 2 lys1_tRNA + met1_tRNA + 420 mg2 + 4 phe1_tRNA + 166 Phosphate + pro1_tRNA + proL_tRNA + proM_tRNA + rib_70_elo2_b3280_1_cplx + ser2_tRNA + 3 serV_tRNA + thr2_tRNA + thr3_tRNA + thrU_tRNA + 5 trpT_tRNA + tyr1_tRNA + 2 val1_tRNA + val2_tRNA

3558. tl_elo_b3280_2_rib1
   168 EF-G.GTP + 10 EF-Tu.GTP.ala1-tRNA + 2 EF-Tu.GTP.ala2-tRNA + 6 EF-Tu.GTP.arg1-tRNA + 2 EF-Tu.GTP.argW-tRNA + 8 EF-Tu.GTP.asn1-tRNA + 12 EF-Tu.GTP.asp1-tRNA + 6 EF-Tu.GTP.cysT-tRNA + 10 EF-Tu.GTP.gln1-tRNA + 6 EF-Tu.GTP.gln2-tRNA + 22 EF-Tu.GTP.glu1-tRNA + 6 EF-Tu.GTP.gly1-tRNA + 2 EF-Tu.GTP.glyT-tRNA + 2 EF-Tu.GTP.hisR-tRNA + 6 EF-Tu.GTP.ile1-tRNA + 6 EF-Tu.GTP.leu1-tRNA + 2 EF-Tu.GTP.leuU-tRNA + 6 EF-Tu.GTP.leuZ-tRNA + 4 EF-Tu.GTP.lys1-tRNA + 2 EF-Tu.GTP.met1-tRNA + 8 EF-Tu.GTP.phe1-tRNA + 2 EF-Tu.GTP.pro1-tRNA + 4 EF-Tu.GTP.proL-tRNA + 2 EF-Tu.GTP.proM-tRNA + 2 EF-Tu.GTP.ser2-tRNA + 6 EF-Tu.GTP.serV-tRNA + 2 EF-Tu.GTP.thr2-tRNA + 2 EF-Tu.GTP.thr3-tRNA + 2 EF-Tu.GTP.thrU-tRNA + 10 EF-Tu.GTP.trpT-tRNA + 2 EF-Tu.GTP.tyr1-tRNA + 4 EF-Tu.GTP.val1-tRNA + 2 EF-Tu.GTP.val2-tRNA + 840 mg2 + rib_ini_b3280_2 -> rib_70_elo1_b3280_2_cplx

3559. tl_elo_b3280_2_rib2
   166 H2O + rib_70_elo1_b3280_2_cplx -> 166 EF-G.GDP + 166 EF-Tu.GDP + 10 ala1_tRNA + 2 ala2_tRNA + 6 arg1_tRNA + 2 argW_tRNA + 8 asn1_tRNA + 12 asp1_tRNA + 6 cysT_tRNA + 2 fmet_tRNA + 10 gln1_tRNA + 6 gln2_tRNA + 22 glu1_tRNA + 6 gly1_tRNA + 2 glyT_tRNA + 332 H+ + 2 hisR_tRNA + 6 ile1_tRNA + 6 leu1_tRNA + 2 leuU_tRNA + 6 leuZ_tRNA + 4 lys1_tRNA + 2 met1_tRNA + 840 mg2 + 8 phe1_tRNA + 332 Phosphate + 2 pro1_tRNA + 2 proL_tRNA + 2 proM_tRNA + rib_70_elo2_b3280_2_cplx + 2 ser2_tRNA + 6 serV_tRNA + 2 thr2_tRNA + 2 thr3_tRNA + 2 thrU_tRNA + 10 trpT_tRNA + 2 tyr1_tRNA + 4 val1_tRNA + 2 val2_tRNA

3560. tl_elo_b3280_5_rib1
   420 EF-G.GTP + 25 EF-Tu.GTP.ala1-tRNA + 5 EF-Tu.GTP.ala2-tRNA + 15 EF-Tu.GTP.arg1-tRNA + 5 EF-Tu.GTP.argW-tRNA + 20 EF-Tu.GTP.asn1-tRNA + 30 EF-Tu.GTP.asp1-tRNA + 15 EF-Tu.GTP.cysT-tRNA + 25 EF-Tu.GTP.gln1-tRNA + 15 EF-Tu.GTP.gln2-tRNA + 55 EF-Tu.GTP.glu1-tRNA + 15 EF-Tu.GTP.gly1-tRNA + 5 EF-Tu.GTP.glyT-tRNA + 5 EF-Tu.GTP.hisR-tRNA + 15 EF-Tu.GTP.ile1-tRNA + 15 EF-Tu.GTP.leu1-tRNA + 5 EF-Tu.GTP.leuU-tRNA + 15 EF-Tu.GTP.leuZ-tRNA + 10 EF-Tu.GTP.lys1-tRNA + 5 EF-Tu.GTP.met1-tRNA + 20 EF-Tu.GTP.phe1-tRNA + 5 EF-Tu.GTP.pro1-tRNA + 10 EF-Tu.GTP.proL-tRNA + 5 EF-Tu.GTP.proM-tRNA + 5 EF-Tu.GTP.ser2-tRNA + 15 EF-Tu.GTP.serV-tRNA + 5 EF-Tu.GTP.thr2-tRNA + 5 EF-Tu.GTP.thr3-tRNA + 5 EF-Tu.GTP.thrU-tRNA + 25 EF-Tu.GTP.trpT-tRNA + 5 EF-Tu.GTP.tyr1-tRNA + 10 EF-Tu.GTP.val1-tRNA + 5 EF-Tu.GTP.val2-tRNA + 2100 mg2 + rib_ini_b3280_5 -> rib_70_elo1_b3280_5_cplx

3561. tl_elo_b3280_5_rib2
   415 H2O + rib_70_elo1_b3280_5_cplx -> 415 EF-G.GDP + 415 EF-Tu.GDP + 25 ala1_tRNA + 5 ala2_tRNA + 15 arg1_tRNA + 5 argW_tRNA + 20 asn1_tRNA + 30 asp1_tRNA + 15 cysT_tRNA + 5 fmet_tRNA + 25 gln1_tRNA + 15 gln2_tRNA + 55 glu1_tRNA + 15 gly1_tRNA + 5 glyT_tRNA + 830 H+ + 5 hisR_tRNA + 15 ile1_tRNA + 15 leu1_tRNA + 5 leuU_tRNA + 15 leuZ_tRNA + 10 lys1_tRNA + 5 met1_tRNA + 2100 mg2 + 20 phe1_tRNA + 830 Phosphate + 5 pro1_tRNA + 5 proL_tRNA + 5 proM_tRNA + rib_70_elo2_b3280_5_cplx + 5 ser2_tRNA + 15 serV_tRNA + 5 thr2_tRNA + 5 thr3_tRNA + 5 thrU_tRNA + 25 trpT_tRNA + 5 tyr1_tRNA + 10 val1_tRNA + 5 val2_tRNA

3562. tl_elo_b3281_16_rib1
   4336 EF-G.GTP + 432 EF-Tu.GTP.ala1-tRNA + 48 EF-Tu.GTP.ala2-tRNA + 144 EF-Tu.GTP.arg1-tRNA + 16 EF-Tu.GTP.argU-tRNA + 48 EF-Tu.GTP.argX-tRNA + 176 EF-Tu.GTP.asn1-tRNA + 208 EF-Tu.GTP.asp1-tRNA + 48 EF-Tu.GTP.cysT-tRNA + 112 EF-Tu.GTP.gln1-tRNA + 48 EF-Tu.GTP.gln2-tRNA + 272 EF-Tu.GTP.glu1-tRNA + 320 EF-Tu.GTP.gly1-tRNA + 64 EF-Tu.GTP.glyT-tRNA + 16 EF-Tu.GTP.glyU-tRNA + 128 EF-Tu.GTP.hisR-tRNA + 240 EF-Tu.GTP.ile1-tRNA + 48 EF-Tu.GTP.ile2-tRNA + 208 EF-Tu.GTP.leu1-tRNA + 128 EF-Tu.GTP.leu2-tRNA + 144 EF-Tu.GTP.leuU-tRNA + 16 EF-Tu.GTP.leuW-tRNA + 64 EF-Tu.GTP.leuZ-tRNA + 128 EF-Tu.GTP.lys1-tRNA + 64 EF-Tu.GTP.met1-tRNA + 224 EF-Tu.GTP.phe1-tRNA + 48 EF-Tu.GTP.pro1-tRNA + 64 EF-Tu.GTP.pro2-tRNA + 32 EF-Tu.GTP.proL-tRNA + 64 EF-Tu.GTP.proM-tRNA + 64 EF-Tu.GTP.ser1-tRNA + 32 EF-Tu.GTP.ser2-tRNA + 32 EF-Tu.GTP.ser3-tRNA + 32 EF-Tu.GTP.serT-tRNA + 112 EF-Tu.GTP.serV-tRNA + 48 EF-Tu.GTP.thr1-tRNA + 64 EF-Tu.GTP.thr2-tRNA + 32 EF-Tu.GTP.thr3-tRNA + 48 EF-Tu.GTP.thrU-tRNA + 32 EF-Tu.GTP.trpT-tRNA + 80 EF-Tu.GTP.tyr1-tRNA + 144 EF-Tu.GTP.val1-tRNA + 64 EF-Tu.GTP.val3-tRNA + 21680 mg2 + rib_ini_b3281_16 -> rib_70_elo1_b3281_16_cplx

3563. tl_elo_b3281_16_rib2
   4320 H2O + rib_70_elo1_b3281_16_cplx -> 4320 EF-G.GDP + 4320 EF-Tu.GDP + 416 ala1_tRNA + 48 ala2_tRNA + 144 arg1_tRNA + 16 argU_tRNA + 48 argX_tRNA + 176 asn1_tRNA + 208 asp1_tRNA + 48 cysT_tRNA + 16 fmet_tRNA + 112 gln1_tRNA + 48 gln2_tRNA + 272 glu1_tRNA + 320 gly1_tRNA + 64 glyT_tRNA + 16 glyU_tRNA + 8640 H+ + 128 hisR_tRNA + 240 ile1_tRNA + 48 ile2_tRNA + 208 leu1_tRNA + 128 leu2_tRNA + 144 leuU_tRNA + 16 leuW_tRNA + 64 leuZ_tRNA + 128 lys1_tRNA + 64 met1_tRNA + 21680 mg2 + 224 phe1_tRNA + 8640 Phosphate + 48 pro1_tRNA + 64 pro2_tRNA + 32 proL_tRNA + 64 proM_tRNA + rib_70_elo2_b3281_16_cplx + 64 ser1_tRNA + 32 ser2_tRNA + 32 ser3_tRNA + 32 serT_tRNA + 112 serV_tRNA + 48 thr1_tRNA + 64 thr2_tRNA + 32 thr3_tRNA + 48 thrU_tRNA + 32 trpT_tRNA + 80 tyr1_tRNA + 144 val1_tRNA + 64 val3_tRNA

3564. tl_elo_b3281_1_rib1
   271 EF-G.GTP + 27 EF-Tu.GTP.ala1-tRNA + 3 EF-Tu.GTP.ala2-tRNA + 9 EF-Tu.GTP.arg1-tRNA + EF-Tu.GTP.argU-tRNA + 3 EF-Tu.GTP.argX-tRNA + 11 EF-Tu.GTP.asn1-tRNA + 13 EF-Tu.GTP.asp1-tRNA + 3 EF-Tu.GTP.cysT-tRNA + 7 EF-Tu.GTP.gln1-tRNA + 3 EF-Tu.GTP.gln2-tRNA + 17 EF-Tu.GTP.glu1-tRNA + 20 EF-Tu.GTP.gly1-tRNA + 4 EF-Tu.GTP.glyT-tRNA + EF-Tu.GTP.glyU-tRNA + 8 EF-Tu.GTP.hisR-tRNA + 15 EF-Tu.GTP.ile1-tRNA + 3 EF-Tu.GTP.ile2-tRNA + 13 EF-Tu.GTP.leu1-tRNA + 8 EF-Tu.GTP.leu2-tRNA + 9 EF-Tu.GTP.leuU-tRNA + EF-Tu.GTP.leuW-tRNA + 4 EF-Tu.GTP.leuZ-tRNA + 8 EF-Tu.GTP.lys1-tRNA + 4 EF-Tu.GTP.met1-tRNA + 14 EF-Tu.GTP.phe1-tRNA + 3 EF-Tu.GTP.pro1-tRNA + 4 EF-Tu.GTP.pro2-tRNA + 2 EF-Tu.GTP.proL-tRNA + 4 EF-Tu.GTP.proM-tRNA + 4 EF-Tu.GTP.ser1-tRNA + 2 EF-Tu.GTP.ser2-tRNA + 2 EF-Tu.GTP.ser3-tRNA + 2 EF-Tu.GTP.serT-tRNA + 7 EF-Tu.GTP.serV-tRNA + 3 EF-Tu.GTP.thr1-tRNA + 4 EF-Tu.GTP.thr2-tRNA + 2 EF-Tu.GTP.thr3-tRNA + 3 EF-Tu.GTP.thrU-tRNA + 2 EF-Tu.GTP.trpT-tRNA + 5 EF-Tu.GTP.tyr1-tRNA + 9 EF-Tu.GTP.val1-tRNA + 4 EF-Tu.GTP.val3-tRNA + 1355 mg2 + rib_ini_b3281_1 -> rib_70_elo1_b3281_1_cplx

3565. tl_elo_b3281_1_rib2
   270 H2O + rib_70_elo1_b3281_1_cplx -> 270 EF-G.GDP + 270 EF-Tu.GDP + 26 ala1_tRNA + 3 ala2_tRNA + 9 arg1_tRNA + argU_tRNA + 3 argX_tRNA + 11 asn1_tRNA + 13 asp1_tRNA + 3 cysT_tRNA + fmet_tRNA + 7 gln1_tRNA + 3 gln2_tRNA + 17 glu1_tRNA + 20 gly1_tRNA + 4 glyT_tRNA + glyU_tRNA + 540 H+ + 8 hisR_tRNA + 15 ile1_tRNA + 3 ile2_tRNA + 13 leu1_tRNA + 8 leu2_tRNA + 9 leuU_tRNA + leuW_tRNA + 4 leuZ_tRNA + 8 lys1_tRNA + 4 met1_tRNA + 1355 mg2 + 14 phe1_tRNA + 540 Phosphate + 3 pro1_tRNA + 4 pro2_tRNA + 2 proL_tRNA + 4 proM_tRNA + rib_70_elo2_b3281_1_cplx + 4 ser1_tRNA + 2 ser2_tRNA + 2 ser3_tRNA + 2 serT_tRNA + 7 serV_tRNA + 3 thr1_tRNA + 4 thr2_tRNA + 2 thr3_tRNA + 3 thrU_tRNA + 2 trpT_tRNA + 5 tyr1_tRNA + 9 val1_tRNA + 4 val3_tRNA

3566. tl_elo_b3281_8_rib1
   2168 EF-G.GTP + 216 EF-Tu.GTP.ala1-tRNA + 24 EF-Tu.GTP.ala2-tRNA + 72 EF-Tu.GTP.arg1-tRNA + 8 EF-Tu.GTP.argU-tRNA + 24 EF-Tu.GTP.argX-tRNA + 88 EF-Tu.GTP.asn1-tRNA + 104 EF-Tu.GTP.asp1-tRNA + 24 EF-Tu.GTP.cysT-tRNA + 56 EF-Tu.GTP.gln1-tRNA + 24 EF-Tu.GTP.gln2-tRNA + 136 EF-Tu.GTP.glu1-tRNA + 160 EF-Tu.GTP.gly1-tRNA + 32 EF-Tu.GTP.glyT-tRNA + 8 EF-Tu.GTP.glyU-tRNA + 64 EF-Tu.GTP.hisR-tRNA + 120 EF-Tu.GTP.ile1-tRNA + 24 EF-Tu.GTP.ile2-tRNA + 104 EF-Tu.GTP.leu1-tRNA + 64 EF-Tu.GTP.leu2-tRNA + 72 EF-Tu.GTP.leuU-tRNA + 8 EF-Tu.GTP.leuW-tRNA + 32 EF-Tu.GTP.leuZ-tRNA + 64 EF-Tu.GTP.lys1-tRNA + 32 EF-Tu.GTP.met1-tRNA + 112 EF-Tu.GTP.phe1-tRNA + 24 EF-Tu.GTP.pro1-tRNA + 32 EF-Tu.GTP.pro2-tRNA + 16 EF-Tu.GTP.proL-tRNA + 32 EF-Tu.GTP.proM-tRNA + 32 EF-Tu.GTP.ser1-tRNA + 16 EF-Tu.GTP.ser2-tRNA + 16 EF-Tu.GTP.ser3-tRNA + 16 EF-Tu.GTP.serT-tRNA + 56 EF-Tu.GTP.serV-tRNA + 24 EF-Tu.GTP.thr1-tRNA + 32 EF-Tu.GTP.thr2-tRNA + 16 EF-Tu.GTP.thr3-tRNA + 24 EF-Tu.GTP.thrU-tRNA + 16 EF-Tu.GTP.trpT-tRNA + 40 EF-Tu.GTP.tyr1-tRNA + 72 EF-Tu.GTP.val1-tRNA + 32 EF-Tu.GTP.val3-tRNA + 10840 mg2 + rib_ini_b3281_8 -> rib_70_elo1_b3281_8_cplx

3567. tl_elo_b3281_8_rib2
   2160 H2O + rib_70_elo1_b3281_8_cplx -> 2160 EF-G.GDP + 2160 EF-Tu.GDP + 208 ala1_tRNA + 24 ala2_tRNA + 72 arg1_tRNA + 8 argU_tRNA + 24 argX_tRNA + 88 asn1_tRNA + 104 asp1_tRNA + 24 cysT_tRNA + 8 fmet_tRNA + 56 gln1_tRNA + 24 gln2_tRNA + 136 glu1_tRNA + 160 gly1_tRNA + 32 glyT_tRNA + 8 glyU_tRNA + 4320 H+ + 64 hisR_tRNA + 120 ile1_tRNA + 24 ile2_tRNA + 104 leu1_tRNA + 64 leu2_tRNA + 72 leuU_tRNA + 8 leuW_tRNA + 32 leuZ_tRNA + 64 lys1_tRNA + 32 met1_tRNA + 10840 mg2 + 112 phe1_tRNA + 4320 Phosphate + 24 pro1_tRNA + 32 pro2_tRNA + 16 proL_tRNA + 32 proM_tRNA + rib_70_elo2_b3281_8_cplx + 32 ser1_tRNA + 16 ser2_tRNA + 16 ser3_tRNA + 16 serT_tRNA + 56 serV_tRNA + 24 thr1_tRNA + 32 thr2_tRNA + 16 thr3_tRNA + 24 thrU_tRNA + 16 trpT_tRNA + 40 tyr1_tRNA + 72 val1_tRNA + 32 val3_tRNA

3568. tl_elo_b3282_11_rib1
   2079 EF-G.GTP + 165 EF-Tu.GTP.ala1-tRNA + 44 EF-Tu.GTP.ala2-tRNA + 143 EF-Tu.GTP.arg1-tRNA + 11 EF-Tu.GTP.argU-tRNA + 77 EF-Tu.GTP.asn1-tRNA + 132 EF-Tu.GTP.asp1-tRNA + 33 EF-Tu.GTP.cysT-tRNA + 55 EF-Tu.GTP.gln1-tRNA + 22 EF-Tu.GTP.gln2-tRNA + 121 EF-Tu.GTP.glu1-tRNA + 77 EF-Tu.GTP.gly1-tRNA + 11 EF-Tu.GTP.glyT-tRNA + 55 EF-Tu.GTP.glyU-tRNA + 11 EF-Tu.GTP.hisR-tRNA + 77 EF-Tu.GTP.ile1-tRNA + 11 EF-Tu.GTP.ile2-tRNA + 66 EF-Tu.GTP.leu1-tRNA + 77 EF-Tu.GTP.leu2-tRNA + 33 EF-Tu.GTP.leuU-tRNA + 33 EF-Tu.GTP.leuZ-tRNA + 44 EF-Tu.GTP.lys1-tRNA + 22 EF-Tu.GTP.met1-tRNA + 88 EF-Tu.GTP.phe1-tRNA + 55 EF-Tu.GTP.pro1-tRNA + 66 EF-Tu.GTP.pro2-tRNA + 22 EF-Tu.GTP.proL-tRNA + 33 EF-Tu.GTP.proM-tRNA + 11 EF-Tu.GTP.ser1-tRNA + 11 EF-Tu.GTP.ser2-tRNA + 11 EF-Tu.GTP.ser3-tRNA + 11 EF-Tu.GTP.serT-tRNA + 33 EF-Tu.GTP.serV-tRNA + 55 EF-Tu.GTP.thr1-tRNA + 11 EF-Tu.GTP.thr2-tRNA + 44 EF-Tu.GTP.thr3-tRNA + 44 EF-Tu.GTP.thrU-tRNA + 22 EF-Tu.GTP.trpT-tRNA + 44 EF-Tu.GTP.tyr1-tRNA + 66 EF-Tu.GTP.val1-tRNA + 44 EF-Tu.GTP.val2-tRNA + 88 EF-Tu.GTP.val3-tRNA + 10395 mg2 + rib_ini_b3282_11 -> rib_70_elo1_b3282_11_cplx

3569. tl_elo_b3282_11_rib2
   2068 H2O + rib_70_elo1_b3282_11_cplx -> 2068 EF-G.GDP + 2068 EF-Tu.GDP + 165 ala1_tRNA + 44 ala2_tRNA + 143 arg1_tRNA + 11 argU_tRNA + 77 asn1_tRNA + 132 asp1_tRNA + 33 cysT_tRNA + 11 fmet_tRNA + 55 gln1_tRNA + 22 gln2_tRNA + 121 glu1_tRNA + 77 gly1_tRNA + 11 glyT_tRNA + 44 glyU_tRNA + 4136 H+ + 11 hisR_tRNA + 77 ile1_tRNA + 11 ile2_tRNA + 66 leu1_tRNA + 77 leu2_tRNA + 33 leuU_tRNA + 33 leuZ_tRNA + 44 lys1_tRNA + 22 met1_tRNA + 10395 mg2 + 88 phe1_tRNA + 4136 Phosphate + 55 pro1_tRNA + 66 pro2_tRNA + 22 proL_tRNA + 33 proM_tRNA + rib_70_elo2_b3282_11_cplx + 11 ser1_tRNA + 11 ser2_tRNA + 11 ser3_tRNA + 11 serT_tRNA + 33 serV_tRNA + 55 thr1_tRNA + 11 thr2_tRNA + 44 thr3_tRNA + 44 thrU_tRNA + 22 trpT_tRNA + 44 tyr1_tRNA + 66 val1_tRNA + 44 val2_tRNA + 88 val3_tRNA

3570. tl_elo_b3282_1_rib1
   189 EF-G.GTP + 15 EF-Tu.GTP.ala1-tRNA + 4 EF-Tu.GTP.ala2-tRNA + 13 EF-Tu.GTP.arg1-tRNA + EF-Tu.GTP.argU-tRNA + 7 EF-Tu.GTP.asn1-tRNA + 12 EF-Tu.GTP.asp1-tRNA + 3 EF-Tu.GTP.cysT-tRNA + 5 EF-Tu.GTP.gln1-tRNA + 2 EF-Tu.GTP.gln2-tRNA + 11 EF-Tu.GTP.glu1-tRNA + 7 EF-Tu.GTP.gly1-tRNA + EF-Tu.GTP.glyT-tRNA + 5 EF-Tu.GTP.glyU-tRNA + EF-Tu.GTP.hisR-tRNA + 7 EF-Tu.GTP.ile1-tRNA + EF-Tu.GTP.ile2-tRNA + 6 EF-Tu.GTP.leu1-tRNA + 7 EF-Tu.GTP.leu2-tRNA + 3 EF-Tu.GTP.leuU-tRNA + 3 EF-Tu.GTP.leuZ-tRNA + 4 EF-Tu.GTP.lys1-tRNA + 2 EF-Tu.GTP.met1-tRNA + 8 EF-Tu.GTP.phe1-tRNA + 5 EF-Tu.GTP.pro1-tRNA + 6 EF-Tu.GTP.pro2-tRNA + 2 EF-Tu.GTP.proL-tRNA + 3 EF-Tu.GTP.proM-tRNA + EF-Tu.GTP.ser1-tRNA + EF-Tu.GTP.ser2-tRNA + EF-Tu.GTP.ser3-tRNA + EF-Tu.GTP.serT-tRNA + 3 EF-Tu.GTP.serV-tRNA + 5 EF-Tu.GTP.thr1-tRNA + EF-Tu.GTP.thr2-tRNA + 4 EF-Tu.GTP.thr3-tRNA + 4 EF-Tu.GTP.thrU-tRNA + 2 EF-Tu.GTP.trpT-tRNA + 4 EF-Tu.GTP.tyr1-tRNA + 6 EF-Tu.GTP.val1-tRNA + 4 EF-Tu.GTP.val2-tRNA + 8 EF-Tu.GTP.val3-tRNA + 945 mg2 + rib_ini_b3282_1 -> rib_70_elo1_b3282_1_cplx

3571. tl_elo_b3282_1_rib2
   188 H2O + rib_70_elo1_b3282_1_cplx -> 188 EF-G.GDP + 188 EF-Tu.GDP + 15 ala1_tRNA + 4 ala2_tRNA + 13 arg1_tRNA + argU_tRNA + 7 asn1_tRNA + 12 asp1_tRNA + 3 cysT_tRNA + fmet_tRNA + 5 gln1_tRNA + 2 gln2_tRNA + 11 glu1_tRNA + 7 gly1_tRNA + glyT_tRNA + 4 glyU_tRNA + 376 H+ + hisR_tRNA + 7 ile1_tRNA + ile2_tRNA + 6 leu1_tRNA + 7 leu2_tRNA + 3 leuU_tRNA + 3 leuZ_tRNA + 4 lys1_tRNA + 2 met1_tRNA + 945 mg2 + 8 phe1_tRNA + 376 Phosphate + 5 pro1_tRNA + 6 pro2_tRNA + 2 proL_tRNA + 3 proM_tRNA + rib_70_elo2_b3282_1_cplx + ser1_tRNA + ser2_tRNA + ser3_tRNA + serT_tRNA + 3 serV_tRNA + 5 thr1_tRNA + thr2_tRNA + 4 thr3_tRNA + 4 thrU_tRNA + 2 trpT_tRNA + 4 tyr1_tRNA + 6 val1_tRNA + 4 val2_tRNA + 8 val3_tRNA

3572. tl_elo_b3282_5_rib1
   945 EF-G.GTP + 75 EF-Tu.GTP.ala1-tRNA + 20 EF-Tu.GTP.ala2-tRNA + 65 EF-Tu.GTP.arg1-tRNA + 5 EF-Tu.GTP.argU-tRNA + 35 EF-Tu.GTP.asn1-tRNA + 60 EF-Tu.GTP.asp1-tRNA + 15 EF-Tu.GTP.cysT-tRNA + 25 EF-Tu.GTP.gln1-tRNA + 10 EF-Tu.GTP.gln2-tRNA + 55 EF-Tu.GTP.glu1-tRNA + 35 EF-Tu.GTP.gly1-tRNA + 5 EF-Tu.GTP.glyT-tRNA + 25 EF-Tu.GTP.glyU-tRNA + 5 EF-Tu.GTP.hisR-tRNA + 35 EF-Tu.GTP.ile1-tRNA + 5 EF-Tu.GTP.ile2-tRNA + 30 EF-Tu.GTP.leu1-tRNA + 35 EF-Tu.GTP.leu2-tRNA + 15 EF-Tu.GTP.leuU-tRNA + 15 EF-Tu.GTP.leuZ-tRNA + 20 EF-Tu.GTP.lys1-tRNA + 10 EF-Tu.GTP.met1-tRNA + 40 EF-Tu.GTP.phe1-tRNA + 25 EF-Tu.GTP.pro1-tRNA + 30 EF-Tu.GTP.pro2-tRNA + 10 EF-Tu.GTP.proL-tRNA + 15 EF-Tu.GTP.proM-tRNA + 5 EF-Tu.GTP.ser1-tRNA + 5 EF-Tu.GTP.ser2-tRNA + 5 EF-Tu.GTP.ser3-tRNA + 5 EF-Tu.GTP.serT-tRNA + 15 EF-Tu.GTP.serV-tRNA + 25 EF-Tu.GTP.thr1-tRNA + 5 EF-Tu.GTP.thr2-tRNA + 20 EF-Tu.GTP.thr3-tRNA + 20 EF-Tu.GTP.thrU-tRNA + 10 EF-Tu.GTP.trpT-tRNA + 20 EF-Tu.GTP.tyr1-tRNA + 30 EF-Tu.GTP.val1-tRNA + 20 EF-Tu.GTP.val2-tRNA + 40 EF-Tu.GTP.val3-tRNA + 4725 mg2 + rib_ini_b3282_5 -> rib_70_elo1_b3282_5_cplx

3573. tl_elo_b3282_5_rib2
   940 H2O + rib_70_elo1_b3282_5_cplx -> 940 EF-G.GDP + 940 EF-Tu.GDP + 75 ala1_tRNA + 20 ala2_tRNA + 65 arg1_tRNA + 5 argU_tRNA + 35 asn1_tRNA + 60 asp1_tRNA + 15 cysT_tRNA + 5 fmet_tRNA + 25 gln1_tRNA + 10 gln2_tRNA + 55 glu1_tRNA + 35 gly1_tRNA + 5 glyT_tRNA + 20 glyU_tRNA + 1880 H+ + 5 hisR_tRNA + 35 ile1_tRNA + 5 ile2_tRNA + 30 leu1_tRNA + 35 leu2_tRNA + 15 leuU_tRNA + 15 leuZ_tRNA + 20 lys1_tRNA + 10 met1_tRNA + 4725 mg2 + 40 phe1_tRNA + 1880 Phosphate + 25 pro1_tRNA + 30 pro2_tRNA + 10 proL_tRNA + 15 proM_tRNA + rib_70_elo2_b3282_5_cplx + 5 ser1_tRNA + 5 ser2_tRNA + 5 ser3_tRNA + 5 serT_tRNA + 15 serV_tRNA + 25 thr1_tRNA + 5 thr2_tRNA + 20 thr3_tRNA + 20 thrU_tRNA + 10 trpT_tRNA + 20 tyr1_tRNA + 30 val1_tRNA + 20 val2_tRNA + 40 val3_tRNA

3574. tl_elo_b3283_10_rib1
   1790 EF-G.GTP + 110 EF-Tu.GTP.ala1-tRNA + 20 EF-Tu.GTP.ala2-tRNA + 90 EF-Tu.GTP.arg1-tRNA + 10 EF-Tu.GTP.argX-tRNA + 50 EF-Tu.GTP.asn1-tRNA + 50 EF-Tu.GTP.asp1-tRNA + 160 EF-Tu.GTP.cysT-tRNA + 50 EF-Tu.GTP.gln1-tRNA + 30 EF-Tu.GTP.gln2-tRNA + 120 EF-Tu.GTP.glu1-tRNA + 70 EF-Tu.GTP.gly1-tRNA + 50 EF-Tu.GTP.glyT-tRNA + 30 EF-Tu.GTP.glyU-tRNA + 70 EF-Tu.GTP.hisR-tRNA + 80 EF-Tu.GTP.ile1-tRNA + 10 EF-Tu.GTP.ile2-tRNA + 60 EF-Tu.GTP.leu1-tRNA + 30 EF-Tu.GTP.leuU-tRNA + 10 EF-Tu.GTP.leuW-tRNA + 10 EF-Tu.GTP.leuZ-tRNA + 130 EF-Tu.GTP.lys1-tRNA + 10 EF-Tu.GTP.met1-tRNA + 80 EF-Tu.GTP.phe1-tRNA + 60 EF-Tu.GTP.pro1-tRNA + 40 EF-Tu.GTP.pro2-tRNA + 20 EF-Tu.GTP.proL-tRNA + 10 EF-Tu.GTP.proM-tRNA + 30 EF-Tu.GTP.ser1-tRNA + 20 EF-Tu.GTP.ser2-tRNA + 10 EF-Tu.GTP.ser3-tRNA + 30 EF-Tu.GTP.serT-tRNA + 10 EF-Tu.GTP.serV-tRNA + 20 EF-Tu.GTP.thr1-tRNA + 20 EF-Tu.GTP.thr3-tRNA + 30 EF-Tu.GTP.thrU-tRNA + 60 EF-Tu.GTP.tyr1-tRNA + 30 EF-Tu.GTP.val1-tRNA + 30 EF-Tu.GTP.val2-tRNA + 40 EF-Tu.GTP.val3-tRNA + 8950 mg2 + rib_ini_b3283_10 -> rib_70_elo1_b3283_10_cplx

3575. tl_elo_b3283_10_rib2
   1780 H2O + rib_70_elo1_b3283_10_cplx -> 1780 EF-G.GDP + 1780 EF-Tu.GDP + 110 ala1_tRNA + 20 ala2_tRNA + 90 arg1_tRNA + 10 argX_tRNA + 50 asn1_tRNA + 50 asp1_tRNA + 160 cysT_tRNA + 10 fmet_tRNA + 50 gln1_tRNA + 30 gln2_tRNA + 110 glu1_tRNA + 70 gly1_tRNA + 50 glyT_tRNA + 30 glyU_tRNA + 3560 H+ + 70 hisR_tRNA + 80 ile1_tRNA + 10 ile2_tRNA + 60 leu1_tRNA + 30 leuU_tRNA + 10 leuW_tRNA + 10 leuZ_tRNA + 130 lys1_tRNA + 10 met1_tRNA + 8950 mg2 + 80 phe1_tRNA + 3560 Phosphate + 60 pro1_tRNA + 40 pro2_tRNA + 20 proL_tRNA + 10 proM_tRNA + rib_70_elo2_b3283_10_cplx + 30 ser1_tRNA + 20 ser2_tRNA + 10 ser3_tRNA + 30 serT_tRNA + 10 serV_tRNA + 20 thr1_tRNA + 20 thr3_tRNA + 30 thrU_tRNA + 60 tyr1_tRNA + 30 val1_tRNA + 30 val2_tRNA + 40 val3_tRNA

3576. tl_elo_b3283_1_rib1
   179 EF-G.GTP + 11 EF-Tu.GTP.ala1-tRNA + 2 EF-Tu.GTP.ala2-tRNA + 9 EF-Tu.GTP.arg1-tRNA + EF-Tu.GTP.argX-tRNA + 5 EF-Tu.GTP.asn1-tRNA + 5 EF-Tu.GTP.asp1-tRNA + 16 EF-Tu.GTP.cysT-tRNA + 5 EF-Tu.GTP.gln1-tRNA + 3 EF-Tu.GTP.gln2-tRNA + 12 EF-Tu.GTP.glu1-tRNA + 7 EF-Tu.GTP.gly1-tRNA + 5 EF-Tu.GTP.glyT-tRNA + 3 EF-Tu.GTP.glyU-tRNA + 7 EF-Tu.GTP.hisR-tRNA + 8 EF-Tu.GTP.ile1-tRNA + EF-Tu.GTP.ile2-tRNA + 6 EF-Tu.GTP.leu1-tRNA + 3 EF-Tu.GTP.leuU-tRNA + EF-Tu.GTP.leuW-tRNA + EF-Tu.GTP.leuZ-tRNA + 13 EF-Tu.GTP.lys1-tRNA + EF-Tu.GTP.met1-tRNA + 8 EF-Tu.GTP.phe1-tRNA + 6 EF-Tu.GTP.pro1-tRNA + 4 EF-Tu.GTP.pro2-tRNA + 2 EF-Tu.GTP.proL-tRNA + EF-Tu.GTP.proM-tRNA + 3 EF-Tu.GTP.ser1-tRNA + 2 EF-Tu.GTP.ser2-tRNA + EF-Tu.GTP.ser3-tRNA + 3 EF-Tu.GTP.serT-tRNA + EF-Tu.GTP.serV-tRNA + 2 EF-Tu.GTP.thr1-tRNA + 2 EF-Tu.GTP.thr3-tRNA + 3 EF-Tu.GTP.thrU-tRNA + 6 EF-Tu.GTP.tyr1-tRNA + 3 EF-Tu.GTP.val1-tRNA + 3 EF-Tu.GTP.val2-tRNA + 4 EF-Tu.GTP.val3-tRNA + 895 mg2 + rib_ini_b3283_1 -> rib_70_elo1_b3283_1_cplx

3577. tl_elo_b3283_1_rib2
   178 H2O + rib_70_elo1_b3283_1_cplx -> 178 EF-G.GDP + 178 EF-Tu.GDP + 11 ala1_tRNA + 2 ala2_tRNA + 9 arg1_tRNA + argX_tRNA + 5 asn1_tRNA + 5 asp1_tRNA + 16 cysT_tRNA + fmet_tRNA + 5 gln1_tRNA + 3 gln2_tRNA + 11 glu1_tRNA + 7 gly1_tRNA + 5 glyT_tRNA + 3 glyU_tRNA + 356 H+ + 7 hisR_tRNA + 8 ile1_tRNA + ile2_tRNA + 6 leu1_tRNA + 3 leuU_tRNA + leuW_tRNA + leuZ_tRNA + 13 lys1_tRNA + met1_tRNA + 895 mg2 + 8 phe1_tRNA + 356 Phosphate + 6 pro1_tRNA + 4 pro2_tRNA + 2 proL_tRNA + proM_tRNA + rib_70_elo2_b3283_1_cplx + 3 ser1_tRNA + 2 ser2_tRNA + ser3_tRNA + 3 serT_tRNA + serV_tRNA + 2 thr1_tRNA + 2 thr3_tRNA + 3 thrU_tRNA + 6 tyr1_tRNA + 3 val1_tRNA + 3 val2_tRNA + 4 val3_tRNA

3578. tl_elo_b3283_5_rib1
   895 EF-G.GTP + 55 EF-Tu.GTP.ala1-tRNA + 10 EF-Tu.GTP.ala2-tRNA + 45 EF-Tu.GTP.arg1-tRNA + 5 EF-Tu.GTP.argX-tRNA + 25 EF-Tu.GTP.asn1-tRNA + 25 EF-Tu.GTP.asp1-tRNA + 80 EF-Tu.GTP.cysT-tRNA + 25 EF-Tu.GTP.gln1-tRNA + 15 EF-Tu.GTP.gln2-tRNA + 60 EF-Tu.GTP.glu1-tRNA + 35 EF-Tu.GTP.gly1-tRNA + 25 EF-Tu.GTP.glyT-tRNA + 15 EF-Tu.GTP.glyU-tRNA + 35 EF-Tu.GTP.hisR-tRNA + 40 EF-Tu.GTP.ile1-tRNA + 5 EF-Tu.GTP.ile2-tRNA + 30 EF-Tu.GTP.leu1-tRNA + 15 EF-Tu.GTP.leuU-tRNA + 5 EF-Tu.GTP.leuW-tRNA + 5 EF-Tu.GTP.leuZ-tRNA + 65 EF-Tu.GTP.lys1-tRNA + 5 EF-Tu.GTP.met1-tRNA + 40 EF-Tu.GTP.phe1-tRNA + 30 EF-Tu.GTP.pro1-tRNA + 20 EF-Tu.GTP.pro2-tRNA + 10 EF-Tu.GTP.proL-tRNA + 5 EF-Tu.GTP.proM-tRNA + 15 EF-Tu.GTP.ser1-tRNA + 10 EF-Tu.GTP.ser2-tRNA + 5 EF-Tu.GTP.ser3-tRNA + 15 EF-Tu.GTP.serT-tRNA + 5 EF-Tu.GTP.serV-tRNA + 10 EF-Tu.GTP.thr1-tRNA + 10 EF-Tu.GTP.thr3-tRNA + 15 EF-Tu.GTP.thrU-tRNA + 30 EF-Tu.GTP.tyr1-tRNA + 15 EF-Tu.GTP.val1-tRNA + 15 EF-Tu.GTP.val2-tRNA + 20 EF-Tu.GTP.val3-tRNA + 4475 mg2 + rib_ini_b3283_5 -> rib_70_elo1_b3283_5_cplx

3579. tl_elo_b3283_5_rib2
   890 H2O + rib_70_elo1_b3283_5_cplx -> 890 EF-G.GDP + 890 EF-Tu.GDP + 55 ala1_tRNA + 10 ala2_tRNA + 45 arg1_tRNA + 5 argX_tRNA + 25 asn1_tRNA + 25 asp1_tRNA + 80 cysT_tRNA + 5 fmet_tRNA + 25 gln1_tRNA + 15 gln2_tRNA + 55 glu1_tRNA + 35 gly1_tRNA + 25 glyT_tRNA + 15 glyU_tRNA + 1780 H+ + 35 hisR_tRNA + 40 ile1_tRNA + 5 ile2_tRNA + 30 leu1_tRNA + 15 leuU_tRNA + 5 leuW_tRNA + 5 leuZ_tRNA + 65 lys1_tRNA + 5 met1_tRNA + 4475 mg2 + 40 phe1_tRNA + 1780 Phosphate + 30 pro1_tRNA + 20 pro2_tRNA + 10 proL_tRNA + 5 proM_tRNA + rib_70_elo2_b3283_5_cplx + 15 ser1_tRNA + 10 ser2_tRNA + 5 ser3_tRNA + 15 serT_tRNA + 5 serV_tRNA + 10 thr1_tRNA + 10 thr3_tRNA + 15 thrU_tRNA + 30 tyr1_tRNA + 15 val1_tRNA + 15 val2_tRNA + 20 val3_tRNA

3580. tl_elo_b3287_1_rib1
   168 EF-G.GTP + 9 EF-Tu.GTP.ala1-tRNA + 3 EF-Tu.GTP.ala2-tRNA + 11 EF-Tu.GTP.arg1-tRNA + 3 EF-Tu.GTP.argX-tRNA + 3 EF-Tu.GTP.asn1-tRNA + 12 EF-Tu.GTP.asp1-tRNA + 2 EF-Tu.GTP.cysT-tRNA + 4 EF-Tu.GTP.gln1-tRNA + 5 EF-Tu.GTP.gln2-tRNA + 20 EF-Tu.GTP.glu1-tRNA + 8 EF-Tu.GTP.gly1-tRNA + 4 EF-Tu.GTP.hisR-tRNA + 15 EF-Tu.GTP.ile1-tRNA + 10 EF-Tu.GTP.leu1-tRNA + EF-Tu.GTP.leu2-tRNA + 3 EF-Tu.GTP.leuU-tRNA + EF-Tu.GTP.leuW-tRNA + 5 EF-Tu.GTP.leuZ-tRNA + 11 EF-Tu.GTP.lys1-tRNA + 4 EF-Tu.GTP.met1-tRNA + 3 EF-Tu.GTP.phe1-tRNA + 4 EF-Tu.GTP.pro1-tRNA + EF-Tu.GTP.pro2-tRNA + 2 EF-Tu.GTP.proM-tRNA + 2 EF-Tu.GTP.ser3-tRNA + 2 EF-Tu.GTP.serT-tRNA + EF-Tu.GTP.serV-tRNA + EF-Tu.GTP.thr1-tRNA + EF-Tu.GTP.thr3-tRNA + EF-Tu.GTP.thrU-tRNA + 2 EF-Tu.GTP.tyr1-tRNA + 5 EF-Tu.GTP.val1-tRNA + 2 EF-Tu.GTP.val2-tRNA + 7 EF-Tu.GTP.val3-tRNA + 840 mg2 + rib_ini_b3287_1 -> rib_70_elo1_b3287_1_cplx

3581. tl_elo_b3287_1_rib2
   167 H2O + rib_70_elo1_b3287_1_cplx -> 167 EF-G.GDP + 167 EF-Tu.GDP + 8 ala1_tRNA + 3 ala2_tRNA + 11 arg1_tRNA + 3 argX_tRNA + 3 asn1_tRNA + 12 asp1_tRNA + 2 cysT_tRNA + fmet_tRNA + 4 gln1_tRNA + 5 gln2_tRNA + 20 glu1_tRNA + 8 gly1_tRNA + 334 H+ + 4 hisR_tRNA + 15 ile1_tRNA + 10 leu1_tRNA + leu2_tRNA + 3 leuU_tRNA + leuW_tRNA + 5 leuZ_tRNA + 11 lys1_tRNA + 4 met1_tRNA + 840 mg2 + 3 phe1_tRNA + 334 Phosphate + 4 pro1_tRNA + pro2_tRNA + 2 proM_tRNA + rib_70_elo2_b3287_1_cplx + 2 ser3_tRNA + 2 serT_tRNA + serV_tRNA + thr1_tRNA + thr3_tRNA + thrU_tRNA + 2 tyr1_tRNA + 5 val1_tRNA + 2 val2_tRNA + 7 val3_tRNA

3582. tl_elo_b3287_4_rib1
   672 EF-G.GTP + 36 EF-Tu.GTP.ala1-tRNA + 12 EF-Tu.GTP.ala2-tRNA + 44 EF-Tu.GTP.arg1-tRNA + 12 EF-Tu.GTP.argX-tRNA + 12 EF-Tu.GTP.asn1-tRNA + 48 EF-Tu.GTP.asp1-tRNA + 8 EF-Tu.GTP.cysT-tRNA + 16 EF-Tu.GTP.gln1-tRNA + 20 EF-Tu.GTP.gln2-tRNA + 80 EF-Tu.GTP.glu1-tRNA + 32 EF-Tu.GTP.gly1-tRNA + 16 EF-Tu.GTP.hisR-tRNA + 60 EF-Tu.GTP.ile1-tRNA + 40 EF-Tu.GTP.leu1-tRNA + 4 EF-Tu.GTP.leu2-tRNA + 12 EF-Tu.GTP.leuU-tRNA + 4 EF-Tu.GTP.leuW-tRNA + 20 EF-Tu.GTP.leuZ-tRNA + 44 EF-Tu.GTP.lys1-tRNA + 16 EF-Tu.GTP.met1-tRNA + 12 EF-Tu.GTP.phe1-tRNA + 16 EF-Tu.GTP.pro1-tRNA + 4 EF-Tu.GTP.pro2-tRNA + 8 EF-Tu.GTP.proM-tRNA + 8 EF-Tu.GTP.ser3-tRNA + 8 EF-Tu.GTP.serT-tRNA + 4 EF-Tu.GTP.serV-tRNA + 4 EF-Tu.GTP.thr1-tRNA + 4 EF-Tu.GTP.thr3-tRNA + 4 EF-Tu.GTP.thrU-tRNA + 8 EF-Tu.GTP.tyr1-tRNA + 20 EF-Tu.GTP.val1-tRNA + 8 EF-Tu.GTP.val2-tRNA + 28 EF-Tu.GTP.val3-tRNA + 3360 mg2 + rib_ini_b3287_4 -> rib_70_elo1_b3287_4_cplx

3583. tl_elo_b3287_4_rib2
   668 H2O + rib_70_elo1_b3287_4_cplx -> 668 EF-G.GDP + 668 EF-Tu.GDP + 32 ala1_tRNA + 12 ala2_tRNA + 44 arg1_tRNA + 12 argX_tRNA + 12 asn1_tRNA + 48 asp1_tRNA + 8 cysT_tRNA + 4 fmet_tRNA + 16 gln1_tRNA + 20 gln2_tRNA + 80 glu1_tRNA + 32 gly1_tRNA + 1336 H+ + 16 hisR_tRNA + 60 ile1_tRNA + 40 leu1_tRNA + 4 leu2_tRNA + 12 leuU_tRNA + 4 leuW_tRNA + 20 leuZ_tRNA + 44 lys1_tRNA + 16 met1_tRNA + 3360 mg2 + 12 phe1_tRNA + 1336 Phosphate + 16 pro1_tRNA + 4 pro2_tRNA + 8 proM_tRNA + rib_70_elo2_b3287_4_cplx + 8 ser3_tRNA + 8 serT_tRNA + 4 serV_tRNA + 4 thr1_tRNA + 4 thr3_tRNA + 4 thrU_tRNA + 8 tyr1_tRNA + 20 val1_tRNA + 8 val2_tRNA + 28 val3_tRNA

3584. tl_elo_b3287_9_rib1
   1512 EF-G.GTP + 81 EF-Tu.GTP.ala1-tRNA + 27 EF-Tu.GTP.ala2-tRNA + 99 EF-Tu.GTP.arg1-tRNA + 27 EF-Tu.GTP.argX-tRNA + 27 EF-Tu.GTP.asn1-tRNA + 108 EF-Tu.GTP.asp1-tRNA + 18 EF-Tu.GTP.cysT-tRNA + 36 EF-Tu.GTP.gln1-tRNA + 45 EF-Tu.GTP.gln2-tRNA + 180 EF-Tu.GTP.glu1-tRNA + 72 EF-Tu.GTP.gly1-tRNA + 36 EF-Tu.GTP.hisR-tRNA + 135 EF-Tu.GTP.ile1-tRNA + 90 EF-Tu.GTP.leu1-tRNA + 9 EF-Tu.GTP.leu2-tRNA + 27 EF-Tu.GTP.leuU-tRNA + 9 EF-Tu.GTP.leuW-tRNA + 45 EF-Tu.GTP.leuZ-tRNA + 99 EF-Tu.GTP.lys1-tRNA + 36 EF-Tu.GTP.met1-tRNA + 27 EF-Tu.GTP.phe1-tRNA + 36 EF-Tu.GTP.pro1-tRNA + 9 EF-Tu.GTP.pro2-tRNA + 18 EF-Tu.GTP.proM-tRNA + 18 EF-Tu.GTP.ser3-tRNA + 18 EF-Tu.GTP.serT-tRNA + 9 EF-Tu.GTP.serV-tRNA + 9 EF-Tu.GTP.thr1-tRNA + 9 EF-Tu.GTP.thr3-tRNA + 9 EF-Tu.GTP.thrU-tRNA + 18 EF-Tu.GTP.tyr1-tRNA + 45 EF-Tu.GTP.val1-tRNA + 18 EF-Tu.GTP.val2-tRNA + 63 EF-Tu.GTP.val3-tRNA + 7560 mg2 + rib_ini_b3287_9 -> rib_70_elo1_b3287_9_cplx

3585. tl_elo_b3287_9_rib2
   1503 H2O + rib_70_elo1_b3287_9_cplx -> 1503 EF-G.GDP + 1503 EF-Tu.GDP + 72 ala1_tRNA + 27 ala2_tRNA + 99 arg1_tRNA + 27 argX_tRNA + 27 asn1_tRNA + 108 asp1_tRNA + 18 cysT_tRNA + 9 fmet_tRNA + 36 gln1_tRNA + 45 gln2_tRNA + 180 glu1_tRNA + 72 gly1_tRNA + 3006 H+ + 36 hisR_tRNA + 135 ile1_tRNA + 90 leu1_tRNA + 9 leu2_tRNA + 27 leuU_tRNA + 9 leuW_tRNA + 45 leuZ_tRNA + 99 lys1_tRNA + 36 met1_tRNA + 7560 mg2 + 27 phe1_tRNA + 3006 Phosphate + 36 pro1_tRNA + 9 pro2_tRNA + 18 proM_tRNA + rib_70_elo2_b3287_9_cplx + 18 ser3_tRNA + 18 serT_tRNA + 9 serV_tRNA + 9 thr1_tRNA + 9 thr3_tRNA + 9 thrU_tRNA + 18 tyr1_tRNA + 45 val1_tRNA + 18 val2_tRNA + 63 val3_tRNA